AGORA2 Helicobacter pylori Hp H 43: Reactions with no subsystem
Organism: Helicobacter pylori Hp H 43
1 reaction.

reaction | equation | compartment | EC | gene rule | PMID
bio1 | 0.0030965 10-Formyltetrahydrofolate + 0.0030965 2-Demethylmenaquinone 8 + 0.0030965 5-Methyltetrahydrofolate + 0.0030965 acyl carrier protein + 0.025011 Peptidoglycan polymer (n subunits) + 0.0030965 Adenosylcobalamin + 0.42793 L-alanine + 0.0030965 S-Adenosyl-L-methionine + 0.2467 L-arginine + 0.20083 L-asparagine + 0.20083 L-aspartate + 40.1102 ATP + 0.0030965 calcium(2+) + 0.0030965 Chloride + 0.010648 cardiolipin (tetraoctadecanoyl, n-C18:0) + 0.010648 cardiolipin (14-methyl-hexadecanoyl, anteiso-C17) + 0.010648 cardiolipin (15-methyl-hexadecanoyl, iso-C17) + 0.0030965 CoA + 0.0030965 Co2+ + 0.025011 core oligosaccharide lipid A + 0.084104 CTP + 0.0030965 Cu2+ + 0.076147 L-cysteine + 0.019515 dATP + 0.01253 dCTP + 0.01253 dGTP + DNA replication + 0.02504 dTDP-L-rhamnose + 0.019515 dTTP + 0.0030965 FAD + 0.0030965 Fe2+ + 0.0030965 Fe3+ + 0.21909 L-glutamine + 0.21909 L-glutamate + 0.50987 Glycine + 0.0030965 Reduced glutathione + 0.13541 GTP + 35.5403 H2O + 0.079264 L-histidine + 0.2418 L-isoleucine + 0.0030965 potassium + 0.02504 KDO(2)-lipid IV(A) with laurate + 0.37539 L-leucine + 0.28544 L-lysine + 0.1278 L-methionine + 0.0030965 magnesium + 0.0030965 Mn2+ + 0.0030965 Menaquinone 8 + 0.0030965 NAD+ + 0.0030965 NADP+ + 0.010648 phosphatidylethanolamine (dioctadecanoyl, n-C18:0) + 0.010648 Phosphatidylethanolamine (14-methyl-hexadecanoyl, anteiso-C17) + 0.010648 Phosphatidylethanolamine (15-methyl-hexadecanoyl, iso-C17) + 0.010648 Phosphatidylglycerol (dioctadecanoyl, n-C18:0) + 0.010648 Phosphatidylglycerol (14-methyl-hexadecanoyl, anteiso-C17) + 0.010648 Phosphatidylglycerol (15-methyl-hexadecanoyl, iso-C17) + 0.15452 L-phenylalanine + 0.0030965 Protoheme + 0.18435 L-proline + Protein biosynthesis + 0.0030965 Putrescine + 0.0030965 Pyridoxal 5-phosphate + 0.0030965 Ubiquinone-8 + 0.0030965 Riboflavin + RNA transcription + 0.17946 L-serine + 0.0030965 Siroheme + 0.0030965 sulfate + 0.0030965 Spermidine + 0.0030965 5,6,7,8-Tetrahydrofolate + 0.0030965 Thiamine diphosphate + 0.21107 L-threonine + 0.047202 L-tryptophan + 0.12068 L-tyrosine + 0.025011 Undecaprenyl diphosphate + 0.090832 UTP + 0.35223 L-valine + 0.0030965 Zinc → 0.025011 Peptidoglycan polymer (n-1 subunits) + 40 ADP + 0.0030965 apoprotein + Produced biomass + 0.0030965 Cobinamide + 0.0030965 5,6-Dimethylbenzimidazole + 40 H+ + 39.9969 phosphate + 0.48461 Diphosphate | cytoplasm | - | - | -